One subsystem of modelKMX_PH20 (edkerk/pcSecYeastSpecies), a genome-scale metabolic model of an organism or community that the file does not name: 21473 reactions and 269 genes (part 3 of 102).
The model file names no subsystems; reactions are grouped by the subsystem or pathway that their identifiers have in BiGG, VMH, KEGG or MetaCyc, so a group may be only a fragment of its pathway.

- 3 H2O[endoplasmic reticulum] + KLMA_10350_G1M9 [endoplasmic reticulum] -> 3 D-glucose[endoplasmic reticulum] + KLMA_10350_M9 [endoplasmic reticulum]. KLMA_10350_ERNG_FLIII_NG_Rot2p_complex ER Glycan trimming III, no gene assigned.
- 3 H2O[endoplasmic reticulum] + KLMA_10350_M9 [endoplasmic reticulum] -> 3 D-mannose [endoplasmic reticulum] + KLMA_10350_M8 [endoplasmic reticulum]. KLMA_10350_ERNG_FLIV_NG_Mns1p_complex ER demanosylation I, no gene assigned.
- H2O[endoplasmic reticulum] + GTP [endoplasmic reticulum] + KLMA_10350_M8 [endoplasmic reticulum] -> H+[endoplasmic reticulum] + GDP [endoplasmic reticulum] + phosphate [endoplasmic reticulum] + KLMA_10350_M8_COP_coated [endoplasmic reticulum]. KLMA_10350_M8_s_COPII_normal_ERGL1A_sec_Sec12p_Sar1p_Sec23p_Sec24p_Erv29p_Bet1p_Bos1p_complex Pre budding complex forming for soluble proteins, no gene assigned.
- KLMA_10350_M8_COP_coated [endoplasmic reticulum] -> KLMA 10350 M8 COP coated [cytoplasm]. KLMA_10350_M8_COPII_common_ERGLA_Sec12p_Sar1p_Sec23p_Sec24p_Erv29p COPII formation, no gene assigned.
- H2O [cytoplasm] + GTP [cytoplasm] + KLMA 10350 M8 COP coated [cytoplasm] -> H+ [cytoplasm] + phosphate [cytoplasm] + GDP [cytoplasm] + KLMA 10350 M8[Golgi] [Golgi]. KLMA_10350_M8_COPII_common_ERGLA_Ypt1p_Uso1p_bug1p_Bet3p_Bet5p_Trs20p_Trs23p_Trs31p_Trs33p COPII fusion, no gene assigned.
- 11 H2O[endoplasmic reticulum] + 11 ATP [endoplasmic reticulum] + KLMA_10350_M9 [endoplasmic reticulum] -> 11 H+[endoplasmic reticulum] + 11 phosphate [endoplasmic reticulum] + 11 ADP [endoplasmic reticulum] + KLMA_10350_M9_misf [endoplasmic reticulum]. KLMA 10350 M9 ERAD misfold sec Kar2p complex, no gene assigned.
- 2 Glucose(3)Mannose(9)GlucoseNAc(2)-PP-dolichol [endoplasmic reticulum] + KLMA_10370_OG_M1 [endoplasmic reticulum] -> 2 dolichyl phosphate[endoplasmic reticulum] + KLMA_10370_OG_M1_G3M9 [endoplasmic reticulum]. KLMA_10370_OG_M1_ERNG_NG_OSTC_complex ER N-glycosylation, no gene assigned.
- 2 H2O[endoplasmic reticulum] + KLMA_10370_OG_M1_G3M9 [endoplasmic reticulum] -> 2 D-glucose[endoplasmic reticulum] + KLMA_10370_OG_M1_G2M9 [endoplasmic reticulum]. KLMA_10370_OG_M1_ERNG_FLI_NG_Cwh41p_complex ER Glycan trimming I, no gene assigned.
- 2 H2O[endoplasmic reticulum] + KLMA_10370_OG_M1_G2M9 [endoplasmic reticulum] -> 2 D-glucose[endoplasmic reticulum] + KLMA_10370_OG_M1_G1M9 [endoplasmic reticulum]. KLMA_10370_OG_M1_ERNG_FLII_NG_Rot2p_complex ER Glycan trimming II, no gene assigned.
- 2 H2O[endoplasmic reticulum] + KLMA_10370_OG_M1_G1M9 [endoplasmic reticulum] -> 2 D-glucose[endoplasmic reticulum] + KLMA_10370_OG_M1_M9 [endoplasmic reticulum]. KLMA_10370_OG_M1_ERNG_FLIII_NG_Rot2p_complex ER Glycan trimming III, no gene assigned.
- 2 H2O[endoplasmic reticulum] + KLMA_10370_OG_M1_M9 [endoplasmic reticulum] -> 2 D-mannose [endoplasmic reticulum] + KLMA_10370_OG_M1_M8 [endoplasmic reticulum]. KLMA_10370_OG_M1_ERNG_FLIV_NG_Mns1p_complex ER demanosylation I, no gene assigned.
- H2O[endoplasmic reticulum] + GTP [endoplasmic reticulum] + KLMA_10370_OG_M1_M8 [endoplasmic reticulum] -> H+[endoplasmic reticulum] + GDP [endoplasmic reticulum] + phosphate [endoplasmic reticulum] + KLMA_10370_OG_M1_M8_COP_coated [endoplasmic reticulum]. KLMA_10370_OG_M1_M8_COPII_TransM_ERGL1B_sec_Sec12p_Sar1p_Sec23p_Sec24p_Bet1p_Bos1p_complex Pre budding complex forming for soluble proteins, no gene assigned.
- KLMA_10370_OG_M1_M8_COP_coated [endoplasmic reticulum] -> KLMA 10370 OG M1 M8 COP coated [cytoplasm]. KLMA_10370_OG_M1_M8_COPII_common_ERGLA_Sec12p_Sar1p_Sec23p_Sec24p_Erv29p COPII formation, no gene assigned.
- H2O [cytoplasm] + GTP [cytoplasm] + KLMA 10370 OG M1 M8 COP coated [cytoplasm] -> H+ [cytoplasm] + phosphate [cytoplasm] + GDP [cytoplasm] + KLMA 10370 OG M1 M8[Golgi] [Golgi]. KLMA_10370_OG_M1_M8_COPII_common_ERGLA_Ypt1p_Uso1p_bug1p_Bet3p_Bet5p_Trs20p_Trs23p_Trs31p_Trs33p COPII fusion, no gene assigned.
- 11 H2O[endoplasmic reticulum] + 11 ATP [endoplasmic reticulum] + KLMA_10370_OG_M1_M9 [endoplasmic reticulum] -> 11 H+[endoplasmic reticulum] + 11 phosphate [endoplasmic reticulum] + 11 ADP [endoplasmic reticulum] + KLMA_10370_OG_M1_M9_misf [endoplasmic reticulum]. KLMA 10370 OG M1 M9 ERAD misfold sec Kar2p complex, no gene assigned.
- 3 Glucose(3)Mannose(9)GlucoseNAc(2)-PP-dolichol [endoplasmic reticulum] + KLMA_10498 [endoplasmic reticulum] -> 3 dolichyl phosphate[endoplasmic reticulum] + KLMA_10498_G3M9 [endoplasmic reticulum]. KLMA_10498_ERNG_NG_OSTC_complex ER N-glycosylation, no gene assigned.
- 3 H2O[endoplasmic reticulum] + KLMA_10498_G3M9 [endoplasmic reticulum] -> 3 D-glucose[endoplasmic reticulum] + KLMA_10498_G2M9 [endoplasmic reticulum]. KLMA_10498_ERNG_FLI_NG_Cwh41p_complex ER Glycan trimming I, no gene assigned.
- 3 H2O[endoplasmic reticulum] + KLMA_10498_G2M9 [endoplasmic reticulum] -> 3 D-glucose[endoplasmic reticulum] + KLMA_10498_G1M9 [endoplasmic reticulum]. KLMA_10498_ERNG_FLII_NG_Rot2p_complex ER Glycan trimming II, no gene assigned.
- 3 H2O[endoplasmic reticulum] + KLMA_10498_G1M9 [endoplasmic reticulum] -> 3 D-glucose[endoplasmic reticulum] + KLMA_10498_M9 [endoplasmic reticulum]. KLMA_10498_ERNG_FLIII_NG_Rot2p_complex ER Glycan trimming III, no gene assigned.
- 3 H2O[endoplasmic reticulum] + KLMA_10498_M9 [endoplasmic reticulum] -> 3 D-mannose [endoplasmic reticulum] + KLMA_10498_M8 [endoplasmic reticulum]. KLMA_10498_ERNG_FLIV_NG_Mns1p_complex ER demanosylation I, no gene assigned.
- H2O[endoplasmic reticulum] + GTP [endoplasmic reticulum] + KLMA_10498_M8 [endoplasmic reticulum] -> H+[endoplasmic reticulum] + GDP [endoplasmic reticulum] + phosphate [endoplasmic reticulum] + KLMA_10498_M8_COP_coated [endoplasmic reticulum]. KLMA_10498_M8_COPII_TransM_ERGL1B_sec_Sec12p_Sar1p_Sec23p_Sec24p_Bet1p_Bos1p_complex Pre budding complex forming for soluble proteins, no gene assigned.
- KLMA_10498_M8_COP_coated [endoplasmic reticulum] -> KLMA 10498 M8 COP coated [cytoplasm]. KLMA_10498_M8_COPII_common_ERGLA_Sec12p_Sar1p_Sec23p_Sec24p_Erv29p COPII formation, no gene assigned.
- H2O [cytoplasm] + GTP [cytoplasm] + KLMA 10498 M8 COP coated [cytoplasm] -> H+ [cytoplasm] + phosphate [cytoplasm] + GDP [cytoplasm] + KLMA 10498 M8[Golgi] [Golgi]. KLMA_10498_M8_COPII_common_ERGLA_Ypt1p_Uso1p_bug1p_Bet3p_Bet5p_Trs20p_Trs23p_Trs31p_Trs33p COPII fusion, no gene assigned.
- 14 H2O[endoplasmic reticulum] + 14 ATP [endoplasmic reticulum] + KLMA_10498_M9 [endoplasmic reticulum] -> 14 H+[endoplasmic reticulum] + 14 phosphate [endoplasmic reticulum] + 14 ADP [endoplasmic reticulum] + KLMA_10498_M9_misf [endoplasmic reticulum]. KLMA 10498 M9 ERAD misfold sec Kar2p complex, no gene assigned.
- Glucose(3)Mannose(9)GlucoseNAc(2)-PP-dolichol [endoplasmic reticulum] + KLMA_10508 [endoplasmic reticulum] -> dolichyl phosphate[endoplasmic reticulum] + KLMA_10508_G3M9 [endoplasmic reticulum]. KLMA_10508_ERNG_NG_OSTC_complex ER N-glycosylation, no gene assigned.
- H2O[endoplasmic reticulum] + KLMA_10508_G3M9 [endoplasmic reticulum] -> D-glucose[endoplasmic reticulum] + KLMA_10508_G2M9 [endoplasmic reticulum]. KLMA_10508_ERNG_FLI_NG_Cwh41p_complex ER Glycan trimming I, no gene assigned.
- H2O[endoplasmic reticulum] + KLMA_10508_G2M9 [endoplasmic reticulum] -> D-glucose[endoplasmic reticulum] + KLMA_10508_G1M9 [endoplasmic reticulum]. KLMA_10508_ERNG_FLII_NG_Rot2p_complex ER Glycan trimming II, no gene assigned.
- H2O[endoplasmic reticulum] + KLMA_10508_G1M9 [endoplasmic reticulum] -> D-glucose[endoplasmic reticulum] + KLMA_10508_M9 [endoplasmic reticulum]. KLMA_10508_ERNG_FLIII_NG_Rot2p_complex ER Glycan trimming III, no gene assigned.
- H2O[endoplasmic reticulum] + KLMA_10508_M9 [endoplasmic reticulum] -> D-mannose [endoplasmic reticulum] + KLMA_10508_M8 [endoplasmic reticulum]. KLMA_10508_ERNG_FLIV_NG_Mns1p_complex ER demanosylation I, no gene assigned.
- H2O[endoplasmic reticulum] + GTP [endoplasmic reticulum] + KLMA_10508_M8 [endoplasmic reticulum] -> H+[endoplasmic reticulum] + GDP [endoplasmic reticulum] + phosphate [endoplasmic reticulum] + KLMA_10508_M8_COP_coated [endoplasmic reticulum]. KLMA_10508_M8_s_COPII_normal_ERGL1A_sec_Sec12p_Sar1p_Sec23p_Sec24p_Erv29p_Bet1p_Bos1p_complex Pre budding complex forming for soluble proteins, no gene assigned.
- KLMA_10508_M8_COP_coated [endoplasmic reticulum] -> KLMA 10508 M8 COP coated [cytoplasm]. KLMA_10508_M8_COPII_common_ERGLA_Sec12p_Sar1p_Sec23p_Sec24p_Erv29p COPII formation, no gene assigned.
- H2O [cytoplasm] + GTP [cytoplasm] + KLMA 10508 M8 COP coated [cytoplasm] -> H+ [cytoplasm] + phosphate [cytoplasm] + GDP [cytoplasm] + KLMA 10508 M8[Golgi] [Golgi]. KLMA_10508_M8_COPII_common_ERGLA_Ypt1p_Uso1p_bug1p_Bet3p_Bet5p_Trs20p_Trs23p_Trs31p_Trs33p COPII fusion, no gene assigned.
- 15 H2O[endoplasmic reticulum] + 15 ATP [endoplasmic reticulum] + KLMA_10508_M9 [endoplasmic reticulum] -> 15 H+[endoplasmic reticulum] + 15 phosphate [endoplasmic reticulum] + 15 ADP [endoplasmic reticulum] + KLMA_10508_M9_misf [endoplasmic reticulum]. KLMA 10508 M9 ERAD misfold sec Kar2p complex, no gene assigned.
- Glucose(3)Mannose(9)GlucoseNAc(2)-PP-dolichol [endoplasmic reticulum] + KLMA_10516 [endoplasmic reticulum] -> dolichyl phosphate[endoplasmic reticulum] + KLMA_10516_G3M9 [endoplasmic reticulum]. KLMA_10516_ERNG_NG_OSTC_complex ER N-glycosylation, no gene assigned.
- H2O[endoplasmic reticulum] + KLMA_10516_G3M9 [endoplasmic reticulum] -> D-glucose[endoplasmic reticulum] + KLMA_10516_G2M9 [endoplasmic reticulum]. KLMA_10516_ERNG_FLI_NG_Cwh41p_complex ER Glycan trimming I, no gene assigned.
- H2O[endoplasmic reticulum] + KLMA_10516_G2M9 [endoplasmic reticulum] -> D-glucose[endoplasmic reticulum] + KLMA_10516_G1M9 [endoplasmic reticulum]. KLMA_10516_ERNG_FLII_NG_Rot2p_complex ER Glycan trimming II, no gene assigned.
- H2O[endoplasmic reticulum] + KLMA_10516_G1M9 [endoplasmic reticulum] -> D-glucose[endoplasmic reticulum] + KLMA_10516_M9 [endoplasmic reticulum]. KLMA_10516_ERNG_FLIII_NG_Rot2p_complex ER Glycan trimming III, no gene assigned.
- H2O[endoplasmic reticulum] + KLMA_10516_M9 [endoplasmic reticulum] -> D-mannose [endoplasmic reticulum] + KLMA_10516_M8 [endoplasmic reticulum]. KLMA_10516_ERNG_FLIV_NG_Mns1p_complex ER demanosylation I, no gene assigned.
- H2O[endoplasmic reticulum] + GTP [endoplasmic reticulum] + KLMA_10516_M8 [endoplasmic reticulum] -> H+[endoplasmic reticulum] + GDP [endoplasmic reticulum] + phosphate [endoplasmic reticulum] + KLMA_10516_M8_COP_coated [endoplasmic reticulum]. KLMA_10516_M8_s_COPII_normal_ERGL1A_sec_Sec12p_Sar1p_Sec23p_Sec24p_Erv29p_Bet1p_Bos1p_complex Pre budding complex forming for soluble proteins, no gene assigned.
- KLMA_10516_M8_COP_coated [endoplasmic reticulum] -> KLMA 10516 M8 COP coated [cytoplasm]. KLMA_10516_M8_COPII_common_ERGLA_Sec12p_Sar1p_Sec23p_Sec24p_Erv29p COPII formation, no gene assigned.
- H2O [cytoplasm] + GTP [cytoplasm] + KLMA 10516 M8 COP coated [cytoplasm] -> H+ [cytoplasm] + phosphate [cytoplasm] + GDP [cytoplasm] + KLMA 10516 M8[Golgi] [Golgi]. KLMA_10516_M8_COPII_common_ERGLA_Ypt1p_Uso1p_bug1p_Bet3p_Bet5p_Trs20p_Trs23p_Trs31p_Trs33p COPII fusion, no gene assigned.
- 10 H2O[endoplasmic reticulum] + 10 ATP [endoplasmic reticulum] + KLMA_10516_M9 [endoplasmic reticulum] -> 10 H+[endoplasmic reticulum] + 10 phosphate [endoplasmic reticulum] + 10 ADP [endoplasmic reticulum] + KLMA_10516_M9_misf [endoplasmic reticulum]. KLMA 10516 M9 ERAD misfold sec Kar2p complex, no gene assigned.
- 12 Glucose(3)Mannose(9)GlucoseNAc(2)-PP-dolichol [endoplasmic reticulum] + KLMA_10518_OG_M1 [endoplasmic reticulum] -> 12 dolichyl phosphate[endoplasmic reticulum] + KLMA_10518_OG_M1_G3M9 [endoplasmic reticulum]. KLMA_10518_OG_M1_ERNG_NG_OSTC_complex ER N-glycosylation, no gene assigned.
- 12 H2O[endoplasmic reticulum] + KLMA_10518_OG_M1_G3M9 [endoplasmic reticulum] -> 12 D-glucose[endoplasmic reticulum] + KLMA_10518_OG_M1_G2M9 [endoplasmic reticulum]. KLMA_10518_OG_M1_ERNG_FLI_NG_Cwh41p_complex ER Glycan trimming I, no gene assigned.
- 12 H2O[endoplasmic reticulum] + KLMA_10518_OG_M1_G2M9 [endoplasmic reticulum] -> 12 D-glucose[endoplasmic reticulum] + KLMA_10518_OG_M1_G1M9 [endoplasmic reticulum]. KLMA_10518_OG_M1_ERNG_FLII_NG_Rot2p_complex ER Glycan trimming II, no gene assigned.
- 12 H2O[endoplasmic reticulum] + KLMA_10518_OG_M1_G1M9 [endoplasmic reticulum] -> 12 D-glucose[endoplasmic reticulum] + KLMA_10518_OG_M1_M9 [endoplasmic reticulum]. KLMA_10518_OG_M1_ERNG_FLIII_NG_Rot2p_complex ER Glycan trimming III, no gene assigned.
- 12 H2O[endoplasmic reticulum] + KLMA_10518_OG_M1_M9 [endoplasmic reticulum] -> 12 D-mannose [endoplasmic reticulum] + KLMA_10518_OG_M1_M8 [endoplasmic reticulum]. KLMA_10518_OG_M1_ERNG_FLIV_NG_Mns1p_complex ER demanosylation I, no gene assigned.
- H2O[endoplasmic reticulum] + GTP [endoplasmic reticulum] + KLMA_10518_OG_M1_M8 [endoplasmic reticulum] -> H+[endoplasmic reticulum] + GDP [endoplasmic reticulum] + phosphate [endoplasmic reticulum] + KLMA_10518_OG_M1_M8_COP_coated [endoplasmic reticulum]. KLMA_10518_OG_M1_M8_s_COPII_normal_ERGL1A_sec_Sec12p_Sar1p_Sec23p_Sec24p_Erv29p_Bet1p_Bos1p_complex Pre budding complex forming for soluble proteins, no gene assigned.
- KLMA_10518_OG_M1_M8_COP_coated [endoplasmic reticulum] -> KLMA 10518 OG M1 M8 COP coated [cytoplasm]. KLMA_10518_OG_M1_M8_COPII_common_ERGLA_Sec12p_Sar1p_Sec23p_Sec24p_Erv29p COPII formation, no gene assigned.
- H2O [cytoplasm] + GTP [cytoplasm] + KLMA 10518 OG M1 M8 COP coated [cytoplasm] -> H+ [cytoplasm] + phosphate [cytoplasm] + GDP [cytoplasm] + KLMA 10518 OG M1 M8[Golgi] [Golgi]. KLMA_10518_OG_M1_M8_COPII_common_ERGLA_Ypt1p_Uso1p_bug1p_Bet3p_Bet5p_Trs20p_Trs23p_Trs31p_Trs33p COPII fusion, no gene assigned.
- 14 H2O[endoplasmic reticulum] + 14 ATP [endoplasmic reticulum] + KLMA_10518_OG_M1_M9 [endoplasmic reticulum] -> 14 H+[endoplasmic reticulum] + 14 phosphate [endoplasmic reticulum] + 14 ADP [endoplasmic reticulum] + KLMA_10518_OG_M1_M9_misf [endoplasmic reticulum]. KLMA 10518 OG M1 M9 ERAD misfold sec Kar2p complex, no gene assigned.
- Glucose(3)Mannose(9)GlucoseNAc(2)-PP-dolichol [endoplasmic reticulum] + KLMA_10527_OG_M1 [endoplasmic reticulum] -> dolichyl phosphate[endoplasmic reticulum] + KLMA_10527_OG_M1_G3M9 [endoplasmic reticulum]. KLMA_10527_OG_M1_ERNG_NG_OSTC_complex ER N-glycosylation, no gene assigned.
- H2O[endoplasmic reticulum] + KLMA_10527_OG_M1_G3M9 [endoplasmic reticulum] -> D-glucose[endoplasmic reticulum] + KLMA_10527_OG_M1_G2M9 [endoplasmic reticulum]. KLMA_10527_OG_M1_ERNG_FLI_NG_Cwh41p_complex ER Glycan trimming I, no gene assigned.
- H2O[endoplasmic reticulum] + KLMA_10527_OG_M1_G2M9 [endoplasmic reticulum] -> D-glucose[endoplasmic reticulum] + KLMA_10527_OG_M1_G1M9 [endoplasmic reticulum]. KLMA_10527_OG_M1_ERNG_FLII_NG_Rot2p_complex ER Glycan trimming II, no gene assigned.
- H2O[endoplasmic reticulum] + KLMA_10527_OG_M1_G1M9 [endoplasmic reticulum] -> D-glucose[endoplasmic reticulum] + KLMA_10527_OG_M1_M9 [endoplasmic reticulum]. KLMA_10527_OG_M1_ERNG_FLIII_NG_Rot2p_complex ER Glycan trimming III, no gene assigned.
- H2O[endoplasmic reticulum] + KLMA_10527_OG_M1_M9 [endoplasmic reticulum] -> D-mannose [endoplasmic reticulum] + KLMA_10527_OG_M1_M8 [endoplasmic reticulum]. KLMA_10527_OG_M1_ERNG_FLIV_NG_Mns1p_complex ER demanosylation I, no gene assigned.
- H2O[endoplasmic reticulum] + GTP [endoplasmic reticulum] + KLMA_10527_OG_M1_M8 [endoplasmic reticulum] -> H+[endoplasmic reticulum] + GDP [endoplasmic reticulum] + phosphate [endoplasmic reticulum] + KLMA_10527_OG_M1_M8_COP_coated [endoplasmic reticulum]. KLMA_10527_OG_M1_M8_COPII_TransM_ERGL1B_sec_Sec12p_Sar1p_Sec23p_Sec24p_Bet1p_Bos1p_complex Pre budding complex forming for soluble proteins, no gene assigned.
- KLMA_10527_OG_M1_M8_COP_coated [endoplasmic reticulum] -> KLMA 10527 OG M1 M8 COP coated [cytoplasm]. KLMA_10527_OG_M1_M8_COPII_common_ERGLA_Sec12p_Sar1p_Sec23p_Sec24p_Erv29p COPII formation, no gene assigned.
- H2O [cytoplasm] + GTP [cytoplasm] + KLMA 10527 OG M1 M8 COP coated [cytoplasm] -> H+ [cytoplasm] + phosphate [cytoplasm] + GDP [cytoplasm] + KLMA 10527 OG M1 M8[Golgi] [Golgi]. KLMA_10527_OG_M1_M8_COPII_common_ERGLA_Ypt1p_Uso1p_bug1p_Bet3p_Bet5p_Trs20p_Trs23p_Trs31p_Trs33p COPII fusion, no gene assigned.
- 9 H2O[endoplasmic reticulum] + 9 ATP [endoplasmic reticulum] + KLMA_10527_OG_M1_M9 [endoplasmic reticulum] -> 9 H+[endoplasmic reticulum] + 9 phosphate [endoplasmic reticulum] + 9 ADP [endoplasmic reticulum] + KLMA_10527_OG_M1_M9_misf [endoplasmic reticulum]. KLMA 10527 OG M1 M9 ERAD misfold sec Kar2p complex, no gene assigned.
- Glucose(3)Mannose(9)GlucoseNAc(2)-PP-dolichol [endoplasmic reticulum] + KLMA_10545 [endoplasmic reticulum] -> dolichyl phosphate[endoplasmic reticulum] + KLMA_10545_G3M9 [endoplasmic reticulum]. KLMA_10545_ERNG_NG_OSTC_complex ER N-glycosylation, no gene assigned.
- H2O[endoplasmic reticulum] + KLMA_10545_G3M9 [endoplasmic reticulum] -> D-glucose[endoplasmic reticulum] + KLMA_10545_G2M9 [endoplasmic reticulum]. KLMA_10545_ERNG_FLI_NG_Cwh41p_complex ER Glycan trimming I, no gene assigned.
- H2O[endoplasmic reticulum] + KLMA_10545_G2M9 [endoplasmic reticulum] -> D-glucose[endoplasmic reticulum] + KLMA_10545_G1M9 [endoplasmic reticulum]. KLMA_10545_ERNG_FLII_NG_Rot2p_complex ER Glycan trimming II, no gene assigned.
- H2O[endoplasmic reticulum] + KLMA_10545_G1M9 [endoplasmic reticulum] -> D-glucose[endoplasmic reticulum] + KLMA_10545_M9 [endoplasmic reticulum]. KLMA_10545_ERNG_FLIII_NG_Rot2p_complex ER Glycan trimming III, no gene assigned.
- H2O[endoplasmic reticulum] + KLMA_10545_M9 [endoplasmic reticulum] -> D-mannose [endoplasmic reticulum] + KLMA_10545_M8 [endoplasmic reticulum]. KLMA_10545_ERNG_FLIV_NG_Mns1p_complex ER demanosylation I, no gene assigned.
- H2O[endoplasmic reticulum] + GTP [endoplasmic reticulum] + KLMA_10545_M8 [endoplasmic reticulum] -> H+[endoplasmic reticulum] + GDP [endoplasmic reticulum] + phosphate [endoplasmic reticulum] + KLMA_10545_M8_COP_coated [endoplasmic reticulum]. KLMA_10545_M8_COPII_TransM_ERGL1B_sec_Sec12p_Sar1p_Sec23p_Sec24p_Bet1p_Bos1p_complex Pre budding complex forming for soluble proteins, no gene assigned.
- KLMA_10545_M8_COP_coated [endoplasmic reticulum] -> KLMA 10545 M8 COP coated [cytoplasm]. KLMA_10545_M8_COPII_common_ERGLA_Sec12p_Sar1p_Sec23p_Sec24p_Erv29p COPII formation, no gene assigned.
- H2O [cytoplasm] + GTP [cytoplasm] + KLMA 10545 M8 COP coated [cytoplasm] -> H+ [cytoplasm] + phosphate [cytoplasm] + GDP [cytoplasm] + KLMA 10545 M8[Golgi] [Golgi]. KLMA_10545_M8_COPII_common_ERGLA_Ypt1p_Uso1p_bug1p_Bet3p_Bet5p_Trs20p_Trs23p_Trs31p_Trs33p COPII fusion, no gene assigned.
- 14 H2O[endoplasmic reticulum] + 14 ATP [endoplasmic reticulum] + KLMA_10545_M9 [endoplasmic reticulum] -> 14 H+[endoplasmic reticulum] + 14 phosphate [endoplasmic reticulum] + 14 ADP [endoplasmic reticulum] + KLMA_10545_M9_misf [endoplasmic reticulum]. KLMA 10545 M9 ERAD misfold sec Kar2p complex, no gene assigned.
- 2 Glucose(3)Mannose(9)GlucoseNAc(2)-PP-dolichol [endoplasmic reticulum] + KLMA_10546 [endoplasmic reticulum] -> 2 dolichyl phosphate[endoplasmic reticulum] + KLMA_10546_G3M9 [endoplasmic reticulum]. KLMA_10546_ERNG_NG_OSTC_complex ER N-glycosylation, no gene assigned.
- 2 H2O[endoplasmic reticulum] + KLMA_10546_G3M9 [endoplasmic reticulum] -> 2 D-glucose[endoplasmic reticulum] + KLMA_10546_G2M9 [endoplasmic reticulum]. KLMA_10546_ERNG_FLI_NG_Cwh41p_complex ER Glycan trimming I, no gene assigned.
- 2 H2O[endoplasmic reticulum] + KLMA_10546_G2M9 [endoplasmic reticulum] -> 2 D-glucose[endoplasmic reticulum] + KLMA_10546_G1M9 [endoplasmic reticulum]. KLMA_10546_ERNG_FLII_NG_Rot2p_complex ER Glycan trimming II, no gene assigned.
- 2 H2O[endoplasmic reticulum] + KLMA_10546_G1M9 [endoplasmic reticulum] -> 2 D-glucose[endoplasmic reticulum] + KLMA_10546_M9 [endoplasmic reticulum]. KLMA_10546_ERNG_FLIII_NG_Rot2p_complex ER Glycan trimming III, no gene assigned.
- 2 H2O[endoplasmic reticulum] + KLMA_10546_M9 [endoplasmic reticulum] -> 2 D-mannose [endoplasmic reticulum] + KLMA_10546_M8 [endoplasmic reticulum]. KLMA_10546_ERNG_FLIV_NG_Mns1p_complex ER demanosylation I, no gene assigned.
- H2O[endoplasmic reticulum] + GTP [endoplasmic reticulum] + KLMA_10546_M8 [endoplasmic reticulum] -> H+[endoplasmic reticulum] + GDP [endoplasmic reticulum] + phosphate [endoplasmic reticulum] + KLMA_10546_M8_COP_coated [endoplasmic reticulum]. KLMA_10546_M8_COPII_TransM_ERGL1B_sec_Sec12p_Sar1p_Sec23p_Sec24p_Bet1p_Bos1p_complex Pre budding complex forming for soluble proteins, no gene assigned.
- KLMA_10546_M8_COP_coated [endoplasmic reticulum] -> KLMA 10546 M8 COP coated [cytoplasm]. KLMA_10546_M8_COPII_common_ERGLA_Sec12p_Sar1p_Sec23p_Sec24p_Erv29p COPII formation, no gene assigned.
- H2O [cytoplasm] + GTP [cytoplasm] + KLMA 10546 M8 COP coated [cytoplasm] -> H+ [cytoplasm] + phosphate [cytoplasm] + GDP [cytoplasm] + KLMA 10546 M8[Golgi] [Golgi]. KLMA_10546_M8_COPII_common_ERGLA_Ypt1p_Uso1p_bug1p_Bet3p_Bet5p_Trs20p_Trs23p_Trs31p_Trs33p COPII fusion, no gene assigned.
- 14 H2O[endoplasmic reticulum] + 14 ATP [endoplasmic reticulum] + KLMA_10546_M9 [endoplasmic reticulum] -> 14 H+[endoplasmic reticulum] + 14 phosphate [endoplasmic reticulum] + 14 ADP [endoplasmic reticulum] + KLMA_10546_M9_misf [endoplasmic reticulum]. KLMA 10546 M9 ERAD misfold sec Kar2p complex, no gene assigned.
- Glucose(3)Mannose(9)GlucoseNAc(2)-PP-dolichol [endoplasmic reticulum] + KLMA_10547_OG_M1 [endoplasmic reticulum] -> dolichyl phosphate[endoplasmic reticulum] + KLMA_10547_OG_M1_G3M9 [endoplasmic reticulum]. KLMA_10547_OG_M1_ERNG_NG_OSTC_complex ER N-glycosylation, no gene assigned.
- H2O[endoplasmic reticulum] + KLMA_10547_OG_M1_G3M9 [endoplasmic reticulum] -> D-glucose[endoplasmic reticulum] + KLMA_10547_OG_M1_G2M9 [endoplasmic reticulum]. KLMA_10547_OG_M1_ERNG_FLI_NG_Cwh41p_complex ER Glycan trimming I, no gene assigned.
- H2O[endoplasmic reticulum] + KLMA_10547_OG_M1_G2M9 [endoplasmic reticulum] -> D-glucose[endoplasmic reticulum] + KLMA_10547_OG_M1_G1M9 [endoplasmic reticulum]. KLMA_10547_OG_M1_ERNG_FLII_NG_Rot2p_complex ER Glycan trimming II, no gene assigned.
- H2O[endoplasmic reticulum] + KLMA_10547_OG_M1_G1M9 [endoplasmic reticulum] -> D-glucose[endoplasmic reticulum] + KLMA_10547_OG_M1_M9 [endoplasmic reticulum]. KLMA_10547_OG_M1_ERNG_FLIII_NG_Rot2p_complex ER Glycan trimming III, no gene assigned.
- H2O[endoplasmic reticulum] + KLMA_10547_OG_M1_M9 [endoplasmic reticulum] -> D-mannose [endoplasmic reticulum] + KLMA_10547_OG_M1_M8 [endoplasmic reticulum]. KLMA_10547_OG_M1_ERNG_FLIV_NG_Mns1p_complex ER demanosylation I, no gene assigned.
- H2O[endoplasmic reticulum] + GTP [endoplasmic reticulum] + KLMA_10547_OG_M1_M8 [endoplasmic reticulum] -> H+[endoplasmic reticulum] + GDP [endoplasmic reticulum] + phosphate [endoplasmic reticulum] + KLMA_10547_OG_M1_M8_COP_coated [endoplasmic reticulum]. KLMA_10547_OG_M1_M8_COPII_TransM_ERGL1B_sec_Sec12p_Sar1p_Sec23p_Sec24p_Bet1p_Bos1p_complex Pre budding complex forming for soluble proteins, no gene assigned.
- KLMA_10547_OG_M1_M8_COP_coated [endoplasmic reticulum] -> KLMA 10547 OG M1 M8 COP coated [cytoplasm]. KLMA_10547_OG_M1_M8_COPII_common_ERGLA_Sec12p_Sar1p_Sec23p_Sec24p_Erv29p COPII formation, no gene assigned.
- H2O [cytoplasm] + GTP [cytoplasm] + KLMA 10547 OG M1 M8 COP coated [cytoplasm] -> H+ [cytoplasm] + phosphate [cytoplasm] + GDP [cytoplasm] + KLMA 10547 OG M1 M8[Golgi] [Golgi]. KLMA_10547_OG_M1_M8_COPII_common_ERGLA_Ypt1p_Uso1p_bug1p_Bet3p_Bet5p_Trs20p_Trs23p_Trs31p_Trs33p COPII fusion, no gene assigned.
- 14 H2O[endoplasmic reticulum] + 14 ATP [endoplasmic reticulum] + KLMA_10547_OG_M1_M9 [endoplasmic reticulum] -> 14 H+[endoplasmic reticulum] + 14 phosphate [endoplasmic reticulum] + 14 ADP [endoplasmic reticulum] + KLMA_10547_OG_M1_M9_misf [endoplasmic reticulum]. KLMA 10547 OG M1 M9 ERAD misfold sec Kar2p complex, no gene assigned.
- 5 Glucose(3)Mannose(9)GlucoseNAc(2)-PP-dolichol [endoplasmic reticulum] + KLMA_10559_OG_M1 [endoplasmic reticulum] -> 5 dolichyl phosphate[endoplasmic reticulum] + KLMA_10559_OG_M1_G3M9 [endoplasmic reticulum]. KLMA_10559_OG_M1_ERNG_NG_OSTC_complex ER N-glycosylation, no gene assigned.
- 5 H2O[endoplasmic reticulum] + KLMA_10559_OG_M1_G3M9 [endoplasmic reticulum] -> 5 D-glucose[endoplasmic reticulum] + KLMA_10559_OG_M1_G2M9 [endoplasmic reticulum]. KLMA_10559_OG_M1_ERNG_FLI_NG_Cwh41p_complex ER Glycan trimming I, no gene assigned.
- 5 H2O[endoplasmic reticulum] + KLMA_10559_OG_M1_G2M9 [endoplasmic reticulum] -> 5 D-glucose[endoplasmic reticulum] + KLMA_10559_OG_M1_G1M9 [endoplasmic reticulum]. KLMA_10559_OG_M1_ERNG_FLII_NG_Rot2p_complex ER Glycan trimming II, no gene assigned.
- 5 H2O[endoplasmic reticulum] + KLMA_10559_OG_M1_G1M9 [endoplasmic reticulum] -> 5 D-glucose[endoplasmic reticulum] + KLMA_10559_OG_M1_M9 [endoplasmic reticulum]. KLMA_10559_OG_M1_ERNG_FLIII_NG_Rot2p_complex ER Glycan trimming III, no gene assigned.
- 5 H2O[endoplasmic reticulum] + KLMA_10559_OG_M1_M9 [endoplasmic reticulum] -> 5 D-mannose [endoplasmic reticulum] + KLMA_10559_OG_M1_M8 [endoplasmic reticulum]. KLMA_10559_OG_M1_ERNG_FLIV_NG_Mns1p_complex ER demanosylation I, no gene assigned.
- H2O[endoplasmic reticulum] + GTP [endoplasmic reticulum] + KLMA_10559_OG_M1_M8 [endoplasmic reticulum] -> H+[endoplasmic reticulum] + GDP [endoplasmic reticulum] + phosphate [endoplasmic reticulum] + KLMA_10559_OG_M1_M8_COP_coated [endoplasmic reticulum]. KLMA_10559_OG_M1_M8_COPII_TransM_ERGL1B_sec_Sec12p_Sar1p_Sec23p_Sec24p_Bet1p_Bos1p_complex Pre budding complex forming for soluble proteins, no gene assigned.
- KLMA_10559_OG_M1_M8_COP_coated [endoplasmic reticulum] -> KLMA 10559 OG M1 M8 COP coated [cytoplasm]. KLMA_10559_OG_M1_M8_COPII_common_ERGLA_Sec12p_Sar1p_Sec23p_Sec24p_Erv29p COPII formation, no gene assigned.
- H2O [cytoplasm] + GTP [cytoplasm] + KLMA 10559 OG M1 M8 COP coated [cytoplasm] -> H+ [cytoplasm] + phosphate [cytoplasm] + GDP [cytoplasm] + KLMA 10559 OG M1 M8[Golgi] [Golgi]. KLMA_10559_OG_M1_M8_COPII_common_ERGLA_Ypt1p_Uso1p_bug1p_Bet3p_Bet5p_Trs20p_Trs23p_Trs31p_Trs33p COPII fusion, no gene assigned.
- 16 H2O[endoplasmic reticulum] + 16 ATP [endoplasmic reticulum] + KLMA_10559_OG_M1_M9 [endoplasmic reticulum] -> 16 H+[endoplasmic reticulum] + 16 phosphate [endoplasmic reticulum] + 16 ADP [endoplasmic reticulum] + KLMA_10559_OG_M1_M9_misf [endoplasmic reticulum]. KLMA 10559 OG M1 M9 ERAD misfold sec Kar2p complex, no gene assigned.
- 3 Glucose(3)Mannose(9)GlucoseNAc(2)-PP-dolichol [endoplasmic reticulum] + KLMA_10599_OG_M1 [endoplasmic reticulum] -> 3 dolichyl phosphate[endoplasmic reticulum] + KLMA_10599_OG_M1_G3M9 [endoplasmic reticulum]. KLMA_10599_OG_M1_ERNG_NG_OSTC_complex ER N-glycosylation, no gene assigned.
- 3 H2O[endoplasmic reticulum] + KLMA_10599_OG_M1_G3M9 [endoplasmic reticulum] -> 3 D-glucose[endoplasmic reticulum] + KLMA_10599_OG_M1_G2M9 [endoplasmic reticulum]. KLMA_10599_OG_M1_ERNG_FLI_NG_Cwh41p_complex ER Glycan trimming I, no gene assigned.
- 3 H2O[endoplasmic reticulum] + KLMA_10599_OG_M1_G2M9 [endoplasmic reticulum] -> 3 D-glucose[endoplasmic reticulum] + KLMA_10599_OG_M1_G1M9 [endoplasmic reticulum]. KLMA_10599_OG_M1_ERNG_FLII_NG_Rot2p_complex ER Glycan trimming II, no gene assigned.
- 3 H2O[endoplasmic reticulum] + KLMA_10599_OG_M1_G1M9 [endoplasmic reticulum] -> 3 D-glucose[endoplasmic reticulum] + KLMA_10599_OG_M1_M9 [endoplasmic reticulum]. KLMA_10599_OG_M1_ERNG_FLIII_NG_Rot2p_complex ER Glycan trimming III, no gene assigned.
- 3 H2O[endoplasmic reticulum] + KLMA_10599_OG_M1_M9 [endoplasmic reticulum] -> 3 D-mannose [endoplasmic reticulum] + KLMA_10599_OG_M1_M8 [endoplasmic reticulum]. KLMA_10599_OG_M1_ERNG_FLIV_NG_Mns1p_complex ER demanosylation I, no gene assigned.
- H2O[endoplasmic reticulum] + GTP [endoplasmic reticulum] + KLMA_10599_OG_M1_M8 [endoplasmic reticulum] -> H+[endoplasmic reticulum] + GDP [endoplasmic reticulum] + phosphate [endoplasmic reticulum] + KLMA_10599_OG_M1_M8_COP_coated [endoplasmic reticulum]. KLMA_10599_OG_M1_M8_COPII_TransM_ERGL1B_sec_Sec12p_Sar1p_Sec23p_Sec24p_Bet1p_Bos1p_complex Pre budding complex forming for soluble proteins, no gene assigned.
- KLMA_10599_OG_M1_M8_COP_coated [endoplasmic reticulum] -> KLMA 10599 OG M1 M8 COP coated [cytoplasm]. KLMA_10599_OG_M1_M8_COPII_common_ERGLA_Sec12p_Sar1p_Sec23p_Sec24p_Erv29p COPII formation, no gene assigned.
- H2O [cytoplasm] + GTP [cytoplasm] + KLMA 10599 OG M1 M8 COP coated [cytoplasm] -> H+ [cytoplasm] + phosphate [cytoplasm] + GDP [cytoplasm] + KLMA 10599 OG M1 M8[Golgi] [Golgi]. KLMA_10599_OG_M1_M8_COPII_common_ERGLA_Ypt1p_Uso1p_bug1p_Bet3p_Bet5p_Trs20p_Trs23p_Trs31p_Trs33p COPII fusion, no gene assigned.
- 14 H2O[endoplasmic reticulum] + 14 ATP [endoplasmic reticulum] + KLMA_10599_OG_M1_M9 [endoplasmic reticulum] -> 14 H+[endoplasmic reticulum] + 14 phosphate [endoplasmic reticulum] + 14 ADP [endoplasmic reticulum] + KLMA_10599_OG_M1_M9_misf [endoplasmic reticulum]. KLMA 10599 OG M1 M9 ERAD misfold sec Kar2p complex, no gene assigned.
- 3 Glucose(3)Mannose(9)GlucoseNAc(2)-PP-dolichol [endoplasmic reticulum] + KLMA_10635 [endoplasmic reticulum] -> 3 dolichyl phosphate[endoplasmic reticulum] + KLMA_10635_G3M9 [endoplasmic reticulum]. KLMA_10635_ERNG_NG_OSTC_complex ER N-glycosylation, no gene assigned.
- 3 H2O[endoplasmic reticulum] + KLMA_10635_G3M9 [endoplasmic reticulum] -> 3 D-glucose[endoplasmic reticulum] + KLMA_10635_G2M9 [endoplasmic reticulum]. KLMA_10635_ERNG_FLI_NG_Cwh41p_complex ER Glycan trimming I, no gene assigned.
- 3 H2O[endoplasmic reticulum] + KLMA_10635_G2M9 [endoplasmic reticulum] -> 3 D-glucose[endoplasmic reticulum] + KLMA_10635_G1M9 [endoplasmic reticulum]. KLMA_10635_ERNG_FLII_NG_Rot2p_complex ER Glycan trimming II, no gene assigned.
- 3 H2O[endoplasmic reticulum] + KLMA_10635_G1M9 [endoplasmic reticulum] -> 3 D-glucose[endoplasmic reticulum] + KLMA_10635_M9 [endoplasmic reticulum]. KLMA_10635_ERNG_FLIII_NG_Rot2p_complex ER Glycan trimming III, no gene assigned.
- 3 H2O[endoplasmic reticulum] + KLMA_10635_M9 [endoplasmic reticulum] -> 3 D-mannose [endoplasmic reticulum] + KLMA_10635_M8 [endoplasmic reticulum]. KLMA_10635_ERNG_FLIV_NG_Mns1p_complex ER demanosylation I, no gene assigned.
- H2O[endoplasmic reticulum] + GTP [endoplasmic reticulum] + KLMA_10635_M8 [endoplasmic reticulum] -> H+[endoplasmic reticulum] + GDP [endoplasmic reticulum] + phosphate [endoplasmic reticulum] + KLMA_10635_M8_COP_coated [endoplasmic reticulum]. KLMA_10635_M8_COPII_TransM_ERGL1B_sec_Sec12p_Sar1p_Sec23p_Sec24p_Bet1p_Bos1p_complex Pre budding complex forming for soluble proteins, no gene assigned.
- KLMA_10635_M8_COP_coated [endoplasmic reticulum] -> KLMA 10635 M8 COP coated [cytoplasm]. KLMA_10635_M8_COPII_common_ERGLA_Sec12p_Sar1p_Sec23p_Sec24p_Erv29p COPII formation, no gene assigned.
- H2O [cytoplasm] + GTP [cytoplasm] + KLMA 10635 M8 COP coated [cytoplasm] -> H+ [cytoplasm] + phosphate [cytoplasm] + GDP [cytoplasm] + KLMA 10635 M8[Golgi] [Golgi]. KLMA_10635_M8_COPII_common_ERGLA_Ypt1p_Uso1p_bug1p_Bet3p_Bet5p_Trs20p_Trs23p_Trs31p_Trs33p COPII fusion, no gene assigned.
- 14 H2O[endoplasmic reticulum] + 14 ATP [endoplasmic reticulum] + KLMA_10635_M9 [endoplasmic reticulum] -> 14 H+[endoplasmic reticulum] + 14 phosphate [endoplasmic reticulum] + 14 ADP [endoplasmic reticulum] + KLMA_10635_M9_misf [endoplasmic reticulum]. KLMA 10635 M9 ERAD misfold sec Kar2p complex, no gene assigned.
- 6 Glucose(3)Mannose(9)GlucoseNAc(2)-PP-dolichol [endoplasmic reticulum] + KLMA_10649 [endoplasmic reticulum] -> 6 dolichyl phosphate[endoplasmic reticulum] + KLMA_10649_G3M9 [endoplasmic reticulum]. KLMA_10649_ERNG_NG_OSTC_complex ER N-glycosylation, no gene assigned.
- 6 H2O[endoplasmic reticulum] + KLMA_10649_G3M9 [endoplasmic reticulum] -> 6 D-glucose[endoplasmic reticulum] + KLMA_10649_G2M9 [endoplasmic reticulum]. KLMA_10649_ERNG_FLI_NG_Cwh41p_complex ER Glycan trimming I, no gene assigned.
- 6 H2O[endoplasmic reticulum] + KLMA_10649_G2M9 [endoplasmic reticulum] -> 6 D-glucose[endoplasmic reticulum] + KLMA_10649_G1M9 [endoplasmic reticulum]. KLMA_10649_ERNG_FLII_NG_Rot2p_complex ER Glycan trimming II, no gene assigned.
- 6 H2O[endoplasmic reticulum] + KLMA_10649_G1M9 [endoplasmic reticulum] -> 6 D-glucose[endoplasmic reticulum] + KLMA_10649_M9 [endoplasmic reticulum]. KLMA_10649_ERNG_FLIII_NG_Rot2p_complex ER Glycan trimming III, no gene assigned.
- 6 H2O[endoplasmic reticulum] + KLMA_10649_M9 [endoplasmic reticulum] -> 6 D-mannose [endoplasmic reticulum] + KLMA_10649_M8 [endoplasmic reticulum]. KLMA_10649_ERNG_FLIV_NG_Mns1p_complex ER demanosylation I, no gene assigned.
- H2O[endoplasmic reticulum] + GTP [endoplasmic reticulum] + KLMA_10649_M8 [endoplasmic reticulum] -> H+[endoplasmic reticulum] + GDP [endoplasmic reticulum] + phosphate [endoplasmic reticulum] + KLMA_10649_M8_COP_coated [endoplasmic reticulum]. KLMA_10649_M8_COPII_TransM_ERGL1B_sec_Sec12p_Sar1p_Sec23p_Sec24p_Bet1p_Bos1p_complex Pre budding complex forming for soluble proteins, no gene assigned.
- KLMA_10649_M8_COP_coated [endoplasmic reticulum] -> KLMA 10649 M8 COP coated [cytoplasm]. KLMA_10649_M8_COPII_common_ERGLA_Sec12p_Sar1p_Sec23p_Sec24p_Erv29p COPII formation, no gene assigned.
- H2O [cytoplasm] + GTP [cytoplasm] + KLMA 10649 M8 COP coated [cytoplasm] -> H+ [cytoplasm] + phosphate [cytoplasm] + GDP [cytoplasm] + KLMA 10649 M8[Golgi] [Golgi]. KLMA_10649_M8_COPII_common_ERGLA_Ypt1p_Uso1p_bug1p_Bet3p_Bet5p_Trs20p_Trs23p_Trs31p_Trs33p COPII fusion, no gene assigned.
- 14 H2O[endoplasmic reticulum] + 14 ATP [endoplasmic reticulum] + KLMA_10649_M9 [endoplasmic reticulum] -> 14 H+[endoplasmic reticulum] + 14 phosphate [endoplasmic reticulum] + 14 ADP [endoplasmic reticulum] + KLMA_10649_M9_misf [endoplasmic reticulum]. KLMA 10649 M9 ERAD misfold sec Kar2p complex, no gene assigned.
- 9 Glucose(3)Mannose(9)GlucoseNAc(2)-PP-dolichol [endoplasmic reticulum] + KLMA_10656 [endoplasmic reticulum] -> 9 dolichyl phosphate[endoplasmic reticulum] + KLMA_10656_G3M9 [endoplasmic reticulum]. KLMA_10656_ERNG_NG_OSTC_complex ER N-glycosylation, no gene assigned.
- 9 H2O[endoplasmic reticulum] + KLMA_10656_G3M9 [endoplasmic reticulum] -> 9 D-glucose[endoplasmic reticulum] + KLMA_10656_G2M9 [endoplasmic reticulum]. KLMA_10656_ERNG_FLI_NG_Cwh41p_complex ER Glycan trimming I, no gene assigned.
- 9 H2O[endoplasmic reticulum] + KLMA_10656_G2M9 [endoplasmic reticulum] -> 9 D-glucose[endoplasmic reticulum] + KLMA_10656_G1M9 [endoplasmic reticulum]. KLMA_10656_ERNG_FLII_NG_Rot2p_complex ER Glycan trimming II, no gene assigned.
- 9 H2O[endoplasmic reticulum] + KLMA_10656_G1M9 [endoplasmic reticulum] -> 9 D-glucose[endoplasmic reticulum] + KLMA_10656_M9 [endoplasmic reticulum]. KLMA_10656_ERNG_FLIII_NG_Rot2p_complex ER Glycan trimming III, no gene assigned.
- 9 H2O[endoplasmic reticulum] + KLMA_10656_M9 [endoplasmic reticulum] -> 9 D-mannose [endoplasmic reticulum] + KLMA_10656_M8 [endoplasmic reticulum]. KLMA_10656_ERNG_FLIV_NG_Mns1p_complex ER demanosylation I, no gene assigned.
- H2O[endoplasmic reticulum] + GTP [endoplasmic reticulum] + KLMA_10656_M8 [endoplasmic reticulum] -> H+[endoplasmic reticulum] + GDP [endoplasmic reticulum] + phosphate [endoplasmic reticulum] + KLMA_10656_M8_COP_coated [endoplasmic reticulum]. KLMA_10656_M8_COPII_TransM_ERGL1B_sec_Sec12p_Sar1p_Sec23p_Sec24p_Bet1p_Bos1p_complex Pre budding complex forming for soluble proteins, no gene assigned.
- KLMA_10656_M8_COP_coated [endoplasmic reticulum] -> KLMA 10656 M8 COP coated [cytoplasm]. KLMA_10656_M8_COPII_common_ERGLA_Sec12p_Sar1p_Sec23p_Sec24p_Erv29p COPII formation, no gene assigned.
- H2O [cytoplasm] + GTP [cytoplasm] + KLMA 10656 M8 COP coated [cytoplasm] -> H+ [cytoplasm] + phosphate [cytoplasm] + GDP [cytoplasm] + KLMA 10656 M8[Golgi] [Golgi]. KLMA_10656_M8_COPII_common_ERGLA_Ypt1p_Uso1p_bug1p_Bet3p_Bet5p_Trs20p_Trs23p_Trs31p_Trs33p COPII fusion, no gene assigned.
- 29 H2O[endoplasmic reticulum] + 29 ATP [endoplasmic reticulum] + KLMA_10656_M9 [endoplasmic reticulum] -> 29 H+[endoplasmic reticulum] + 29 phosphate [endoplasmic reticulum] + 29 ADP [endoplasmic reticulum] + KLMA_10656_M9_misf [endoplasmic reticulum]. KLMA 10656 M9 ERAD misfold sec Kar2p complex, no gene assigned.
- Glucose(3)Mannose(9)GlucoseNAc(2)-PP-dolichol [endoplasmic reticulum] + KLMA_10658_OG_M1 [endoplasmic reticulum] -> dolichyl phosphate[endoplasmic reticulum] + KLMA_10658_OG_M1_G3M9 [endoplasmic reticulum]. KLMA_10658_OG_M1_ERNG_NG_OSTC_complex ER N-glycosylation, no gene assigned.
- H2O[endoplasmic reticulum] + KLMA_10658_OG_M1_G3M9 [endoplasmic reticulum] -> D-glucose[endoplasmic reticulum] + KLMA_10658_OG_M1_G2M9 [endoplasmic reticulum]. KLMA_10658_OG_M1_ERNG_FLI_NG_Cwh41p_complex ER Glycan trimming I, no gene assigned.
- H2O[endoplasmic reticulum] + KLMA_10658_OG_M1_G2M9 [endoplasmic reticulum] -> D-glucose[endoplasmic reticulum] + KLMA_10658_OG_M1_G1M9 [endoplasmic reticulum]. KLMA_10658_OG_M1_ERNG_FLII_NG_Rot2p_complex ER Glycan trimming II, no gene assigned.
- H2O[endoplasmic reticulum] + KLMA_10658_OG_M1_G1M9 [endoplasmic reticulum] -> D-glucose[endoplasmic reticulum] + KLMA_10658_OG_M1_M9 [endoplasmic reticulum]. KLMA_10658_OG_M1_ERNG_FLIII_NG_Rot2p_complex ER Glycan trimming III, no gene assigned.
- H2O[endoplasmic reticulum] + KLMA_10658_OG_M1_M9 [endoplasmic reticulum] -> D-mannose [endoplasmic reticulum] + KLMA_10658_OG_M1_M8 [endoplasmic reticulum]. KLMA_10658_OG_M1_ERNG_FLIV_NG_Mns1p_complex ER demanosylation I, no gene assigned.
- H2O[endoplasmic reticulum] + GTP [endoplasmic reticulum] + KLMA_10658_OG_M1_M8 [endoplasmic reticulum] -> H+[endoplasmic reticulum] + GDP [endoplasmic reticulum] + phosphate [endoplasmic reticulum] + KLMA_10658_OG_M1_M8_COP_coated [endoplasmic reticulum]. KLMA_10658_OG_M1_M8_COPII_TransM_ERGL1B_sec_Sec12p_Sar1p_Sec23p_Sec24p_Bet1p_Bos1p_complex Pre budding complex forming for soluble proteins, no gene assigned.

Subsystem: Transport